Tyrosine metabolism in Thermus scotoductus SA-01
Subsystem of KBase model GCF_000187005.1, a genome-scale metabolic model of Thermus scotoductus SA-01. It holds 7 reactions and 6 genes.
The model file names no subsystems; reactions are grouped by the subsystem or pathway that their identifiers have in BiGG, VMH, KEGG or MetaCyc, so a group may be only a fragment of its pathway.

- NADH + O2 + H+ + 3-Hydroxyphenylacetate => H2O + NAD + Homoprotocatechuate in the cytosol. 3-Hydroxyphenylacetate,NADH:oxygen oxidoreductase (3-hydroxylating) (EC 1.14.13.3, 1.14.14.9), encoded by TSC_RS05145.
- O2 + Homoprotocatechuate => H+ + 5-Carboxymethyl-2-hydroxymuconic semialdehyde in the cytosol. 3,4-Dihydroxyphenylacetate:oxygen 2,3-oxidoreductase (decyclizing) (EC 1.13.11.15), encoded by TSC_RS05155.
- H2O + NAD + 5-Carboxymethyl-2-hydroxymuconic semialdehyde => NADH + 2 H+ + 5-Carboxymethyl-2-hydroxymuconate in the cytosol. 5-carboxymethyl-2-hydroxymuconic-semialdehyde:NAD+ oxidoreductase (EC 1.1.1.312, 1.2.1.45, 1.2.1.60), encoded by TSC_RS05715 and TSC_RS05140.
- 5-Carboxymethyl-2-hydroxymuconate <=> 5-Carboxy-2-oxohept-3-enedioate in the cytosol. 5-Carboxymethyl-2-hydroxymuconate delta2,delta4-2-oxo,delta3-isomerase (EC 5.3.3.10), encoded by TSC_RS03590.
- H+ + 5-Carboxy-2-oxohept-3-enedioate => CO2 + 2-Hydroxyhepta-2,4-dienedioate in the cytosol. 5-Oxopent-3-ene-1,2,5-tricarboxylate carboxy-lyase (EC 4.1.1.68), encoded by TSC_RS05135.
- 2-Hydroxyhepta-2,4-dienedioate => 2-Oxohept-3-enedioate in the cytosol. rxn02885 (EC 5.3.2.M1, 5.3.3.-), encoded by TSC_RS05135.
- NADH + O2 + H+ + 4-Hydroxyphenylacetate => H2O + NAD + Homoprotocatechuate in the cytosol. 4-hydroxyphenylacetate,NADH:oxygen oxidoreductase (3-hydroxylating) (EC 1.14.13.3, 1.14.14.9), encoded by TSC_RS05145.

Genes: TSC_RS05135, TSC_RS03590, TSC_RS05155, TSC_RS05715, TSC_RS05140, TSC_RS05145